Organism: Saccharomyces cerevisiae
Category: Metabolite Pathway / Metabolic

Description:
The biosynthesis of cardiolipin (CL) begins in the endoplasmic reticulum. Glycerone phosphate interacts with an NADPH resulting in the release of NADP and glycerol 3-phosphate. Glycerol 3-phosphate reacts with glycerol-3-phosphate O-acyltransferase resulting in the release of 1-acyl-sn-glycerol 3-phosphate (lysophosphatidic acid or LysoPA). The resulting compound reacts with an acyl-CoA via lysophosphatidate acyltransferase, resulting in the release of a phosphatidic acid (PA or 1,2-diacyl-sn-glycerol 3-phosphate). Phosphatidic acid is transported to the mitochondrial outer membrane. Once in, it gets transported into the mitochondrial inner membrane. The phosphatidic acid reacts with cytidine triphosphate through a phosphatidate cytidyltransferase resulting in the release of a CDP-diacylglycerol (CDP-DG). The resulting compound reacts with a glycerol 3-phosphate through a CDP-diacylglycerol-glycerol-3-phosphate 3-phosphatidyltransferase resulting in the release of cytidine monophosphate and phosphatidylglycerophosphate (PGP). PGP reacts with phosphatidylglycerophosphatase GEP4 resulting in the release of phosphatidylglycerol (PG). PG reacts with a CDP-DG through a cardiolipin synthase resulting in the release of CL and cytidine monophosphate. Cardiolipin remodelling begins with the removal of an acyl chain to form 1-monolysocardiolipin (1-MLCL) via the lipase Cld1p. This is followed by the enzyme Taz1p transferring an acyl chain from a phospholipid (e.g. phosphatidylcholine) to reform cardiolipin.

Reactions:
1. Hydrogen Ion + Glycerone phosphate + NADPH => NADP + Glycerol 3-phosphate
2. (2E)-Hexadecenoyl-CoA + Glycerol 3-phosphate => Coenzyme A + 1-palmitoylglycerol 3-phosphate; enzyme: Glycerol-3-phosphate O-acyltransferase (GPT2, SCT1)
3. Palmityl-CoA + 1-palmitoylglycerol 3-phosphate => Coenzyme A + PA(14:0/15:0); enzyme: oleoyl-CoA: lysophosphatidate acyltransferase (LOA1, ALE1, TGL4, SLC1, TGL5)
4. Transport: PA(14:0/15:0) [Mitochondrial Outer Membrane] => PA(14:0/15:0) [Inner Membrane]; transporter: Ups1/Mdm35p heterodimer (UPS1, MDM35)
5. Transport: PA(14:0/15:0) [Endoplasmic Reticulum] => PA(14:0/15:0) [Mitochondrial Outer Membrane]; transporter: ERMES COMPLEX (MMM1, MDM12, MDM10, MDM34)
6. Cytidine triphosphate + PA(14:0/15:0) + Hydrogen Ion => CDP-DG(14:0/15:0) + Pyrophosphate; enzyme: Phosphatidate cytidylyltransferase (CDS1, TAM41); EC 2.7.7.41
7. CDP-DG(14:0/15:0) + Glycerol 3-phosphate => Cytidine monophosphate + Hydrogen Ion + PGP(14:0/15:0); enzyme: CDP-diacylglycerol--glycerol-3-phosphate 3-phosphatidyltransferase (PGS1); EC 2.7.8.5
8. Water + PGP(14:0/15:0) => PG(14:0/15:0) + Phosphate; enzyme: Phosphatidylglycerophosphatase GEP4, mitochondrial (GEP4); EC 3.1.3.27
9. PG(14:0/15:0) + CDP-DG(18:0/25:1(9Z)) => Cytidine monophosphate + Hydrogen Ion + CL(14:0/15:0/18:0/25:1(9Z)); enzyme: Cardiolipin synthase (CMP-forming) (CRD1); EC 2.7.8.41
10. CL(14:0/15:0/18:0/25:1(9Z)) => CL(14:0/15:0/18:0/25:1(9Z)) (the change is not specified)
11. CL(14:0/15:0/18:0/25:1(9Z)) => 1-MLCL(0:0/14:0/15:0/18:0); enzyme: lipase Cldp1 (CENPK1137D_3078)
12. 1-MLCL(0:0/14:0/15:0/18:0) => 2-MLCL(14:0/15:0/18:0/0:0)
13. 2-MLCL(14:0/15:0/18:0/0:0) => 2-MLCL(14:0/15:0/18:0/0:0) (the change is not specified)
14. 2-MLCL(14:0/15:0/18:0/0:0) => CL(14:0/15:0/18:0/25:1(9Z)); enzyme: transacylase Taz1p (CENPK1137D_1833)

Proteins:
Glycerol-3-phosphate O-acyltransferase 2 (GPT2, P36148); Glycerol-3-phosphate O-acyltransferase 1 (SCT1, P32784); acyl-CoA:lyso-phospholipid acyltransferase (ALE1, Q08548); Probable 1-acyl-sn-glycerol-3-phosphate acyltransferase (SLC1, P33333); Lipase 4 (TGL4, P36165); Lysophosphatidic acid:oleoyl-CoA acyltransferase 1 (LOA1, Q06508); Lipase 5 (TGL5, Q12043); CDP-diacylglycerol--glycerol-3-phosphate 3-phosphatidyltransferase (PGS1, P25578); Phosphatidate cytidylyltransferase, mitochondrial (TAM41, P53230); Phosphatidylglycerophosphatase GEP4, mitochondrial (GEP4, P38812); Protein UPS1, mitochondrial (UPS1, Q05776); Mitochondrial distribution and morphology protein 34 (MDM34, P53083); Phosphatidate cytidylyltransferase (CDS1, P38221); Mitochondrial distribution and morphology protein 35 (MDM35, O60200); Maintenance of mitochondrial morphology protein 1 (MMM1, P41800); Mitochondrial distribution and morphology protein 10 (MDM10, P18409); Mitochondrial distribution and morphology protein 12 (MDM12, Q92328); Cardiolipin synthase (CMP-forming) (CRD1, Q07560); lipase Cldp1 (CENPK1137D_3078, N1P9W4); transacylase Taz1p (CENPK1137D_1833, N1NWI7)

Metabolites:
(2E)-Hexadecenoyl-CoA; 1-MLCL(0:0/14:0/15:0/18:0); 1-palmitoylglycerol 3-phosphate; 2-MLCL(14:0/15:0/18:0/0:0); CDP-DG(14:0/15:0); CDP-DG(18:0/25:1(9Z)); CL(14:0/15:0/18:0/25:1(9Z)); Coenzyme A; Cytidine monophosphate; Cytidine triphosphate; Glycerol 3-phosphate; Glycerone phosphate; Hydrogen Ion; NADP; NADPH; PA(14:0/15:0); PG(14:0/15:0); PGP(14:0/15:0); Palmityl-CoA; Phosphate; Pyrophosphate; Water

References:
PMID 8196651, PMID 7961476, PMID 15210723, PMID 7476212, PMID 8789261, PMID 9169874, PMID 11544256, PMID 8196765, PMID 24374639, PMID 7608137, PMID 1332308, PMID 8972579, PMID 8203164

Pathway: Cardiolipin Biosynthesis CL(14:0/15:0/18:0/25:1(9Z)) (SMP0007906, PW008764)